One subsystem of miBC2022_Adlercreutzia_murintestinalis_DSM112345-draft (thh32/MiMiC2), a genome-scale metabolic model of an organism or community that the file does not name: 3 reactions and 2 genes.

1. L-glutamate 1-carboxy-lyase (4-aminobutanoate-forming), EC 4.1.1.15
   H+ + L-Glutamate -> CO2 + GABA  (cytosol)
   Genes: NODE_14_length_62154_cov_15.317010_37693_39066
   KEGG R00261; MetaNetX MNXR95942

2. L-aspartate 1-carboxy-lyase (beta-alanine-forming), EC 4.1.1.15
   H+ + L-Aspartate -> CO2 + beta-Alanine  (cytosol)
   Genes: NODE_14_length_62154_cov_15.317010_37693_39066
   KEGG R00489; MetaNetX MNXR96077

3. 3-Sulfo-L-alanine carboxy-lyase (taurine-forming), EC 4.1.1.15
   H+ + L-Cysteate -> CO2 + Taurine  (cytosol)
   Genes: NODE_14_length_62154_cov_15.317010_37693_39066 or NODE_27_length_19910_cov_14.567085_18347_19537
   KEGG R01682; MetaNetX MNXR101032

Genes: NODE_14_length_62154_cov_15.317010_37693_39066, NODE_27_length_19910_cov_14.567085_18347_19537

Subsystem: L-glutamate degradation IV